Published model iAbaylyiV4: glutaryl-CoA degradation
Organism: Acinetobacter baylyi ADP1
1 reaction and 1 gene.
The model file names no subsystems; reactions are grouped by the subsystem or pathway that their identifiers have in BiGG, VMH, KEGG or MetaCyc, so a group may be only a fragment of its pathway.

- fad + glutaryl-coa → fadh2 + glutaconyl-coa in the cytosol. glutaryl-coa dehydrogenase, encoded by ACIAD_RS07800 [ACIAD1693].